One subsystem of 1496.3068.PATRIC.KEGGprot.bhi (csbl/cdifficile_diet_interactions), a genome-scale metabolic model of an organism or community that the file does not name: 4 reactions and 1 gene.
The model file names no subsystems; reactions are grouped by the subsystem or pathway that their identifiers have in BiGG, VMH, KEGG or MetaCyc, so a group may be only a fragment of its pathway.

1. (-)-Limonene,NADPH:oxygen oxidoreductase (6-hydroxylating), EC 1.14.13.48
   Limonene + NADPH + O2 + H+ -> (-)-trans-Carveol + H2O + NADP  (cytosol)
   Genes: ag:AAC25032

2. Carveol Dehydrogenase, EC 1.1.1.243
   NADP + (-)-trans-Carveol <-> Carvol + NADPH + H+  (cytosol)
   Genes: ag:AAC25032

3. (-)-Limonene,NADPH:oxygen oxidoreductase (7-hydroxylating), EC 1.14.13.49
   NADPH + O2 + H+ + Limonene -> Perillyl alcohol + H2O + NADP  (cytosol)
   Genes: ag:AAC25032

4. Geranyl-Diphosphate Diphosphate-Lyase [Cyclizing, (-)-Endo-Fenchol-Forming], EC 4.2.3.10
   H2O + Geranyldiphosphate <-> Fenchyl alcohol + PPi + H+  (cytosol)

Subsystem: Monoterpenoid biosynthesis